One subsystem of Latilactobacillus_curvatus_ELA204029_testmultiplegenomes (TheMEMOLab/SalmonMicrobialGenomeAtlas_SMGA), a genome-scale metabolic model of Latilactobacillus curvatus: 7 reactions and 4 genes.

1. 4-(cytidine 5-diphospho)-2-C-methyl-D-erythritol kinase, EC 2.7.1.148
   4-(cytidine 5-diphospho)-2-C-methyl-D-erythritol + ATP → 2-phospho-4-(cytidine 5-diphospho)-2-C-methyl-D-erythritol + ADP + proton  (cytosol)
   Genes: Latilactobacillus_curvatus_ELA204029__testmultiplegenomes.RAST.CDS.985

2. geranylgeranyltranstransferase, EC 2.5.1.81
   2-trans,6-trans,10-trans-geranylgeranyl diphosphate(3-) + Isopentenyl diphosphate → all-trans-Pentaprenyl diphosphate + Diphosphate  (cytosol)
   Genes: Latilactobacillus_curvatus_ELA204029__testmultiplegenomes.RAST.CDS.927 or (Latilactobacillus_curvatus_ELA204029__testmultiplegenomes.RAST.CDS.2 or Latilactobacillus_curvatus_ELA204029__testmultiplegenomes.RAST.CDS.926)

3. trans-pentaprenyltranstransferase, EC 2.5.1.-
   Isopentenyl diphosphate + all-trans-Pentaprenyl diphosphate → all-trans-Hexaprenyl diphosphate + Diphosphate  (cytosol)
   Genes: Latilactobacillus_curvatus_ELA204029__testmultiplegenomes.RAST.CDS.927 or (Latilactobacillus_curvatus_ELA204029__testmultiplegenomes.RAST.CDS.926 or Latilactobacillus_curvatus_ELA204029__testmultiplegenomes.RAST.CDS.2)

4. trans-hexaprenyltranstransferase, EC 2.5.1.-
   all-trans-Hexaprenyl diphosphate + Isopentenyl diphosphate → all-trans-Heptaprenyl diphosphate + Diphosphate  (cytosol)
   Genes: Latilactobacillus_curvatus_ELA204029__testmultiplegenomes.RAST.CDS.927 and (Latilactobacillus_curvatus_ELA204029__testmultiplegenomes.RAST.CDS.2 or Latilactobacillus_curvatus_ELA204029__testmultiplegenomes.RAST.CDS.926)

5. all-trans-Heptaprenyltransferase
   all-trans-Heptaprenyl diphosphate + Isopentenyl diphosphate → all-trans-Octaprenyl diphosphate + Diphosphate  (cytosol)

6. di-trans,poly-cis-Decaprenyl-diphosphate:isopentenyl-diphosphate
   7 Isopentenyl diphosphate + trans,trans,cis-Geranylgeranyl diphosphate → 7 Diphosphate + Undecaprenyl diphosphate  (cytosol)

7. prenyl transferase
   Farnesyl diphosphate + 4 Isopentenyl diphosphate → all-trans-Heptaprenyl diphosphate + 4 Diphosphate  (cytosol)
   Genes: Latilactobacillus_curvatus_ELA204029__testmultiplegenomes.RAST.CDS.927 or (Latilactobacillus_curvatus_ELA204029__testmultiplegenomes.RAST.CDS.926 or Latilactobacillus_curvatus_ELA204029__testmultiplegenomes.RAST.CDS.2)

Subsystem: Terpenoid backbone biosynthesis